A KEGG organism pathway
Organism: Candidatus Sulfuricurvum sp. RIFRC-1 (Prokaryotes > Bacteria > Campylobacterota > Sulfuricurvum) (part 1 of 5)
Projected from a reference pathway through KEGG orthologs, so not all of it need apply to this organism.

Reaction sequence 1
Step 1: Acetyl-[acyl-carrier protein] + Malonyl-[acyl-carrier protein] <=> Acetoacetyl-[acp]. Acetyl-[acyl-carrier protein] + Malonyl-[acyl-carrier protein] <=> Acetoacetyl-[acp] + CO2 + Acyl-carrier protein (R04355, EC 2.3.1.179). Catalysed by 3-oxoacyl-[acyl-carrier-protein] synthase II: B649_01655.
Step 2: Acetoacetyl-[acp] <=> (3R)-3-Hydroxybutanoyl-[acyl-carrier protein]. (3R)-3-Hydroxybutanoyl-[acyl-carrier protein] + NADP+ <=> Acetoacetyl-[acp] + NADPH + H+ (R04533, EC 1.1.1.100). Catalysed by 3-oxoacyl-[acyl-carrier protein] reductase: B649_01645.
Step 3: (3R)-3-Hydroxybutanoyl-[acyl-carrier protein] <=> But-2-enoyl-[acyl-carrier protein]. (3R)-3-Hydroxybutanoyl-[acyl-carrier protein] <=> But-2-enoyl-[acyl-carrier protein] + H2O (R04428, EC 4.2.1.59). Catalysed by 3-hydroxyacyl-[acyl-carrier-protein] dehydratase: B649_03535.
Step 4: But-2-enoyl-[acyl-carrier protein] <=> Butyryl-[acp]. Butyryl-[acp] + NAD+ <=> But-2-enoyl-[acyl-carrier protein] + NADH + H+ (R04429, EC 1.3.1.9). Catalysed by enoyl-[acyl-carrier protein] reductase I: B649_01265. Alternatively: Butyryl-[acp] + NADP+ <=> But-2-enoyl-[acyl-carrier protein] + NADPH + H+ (R04430, EC 1.3.1.10). Catalysed by enoyl-[acyl-carrier protein] reductase I: B649_01265.
Step 5: Butyryl-[acp] + Malonyl-[acyl-carrier protein] <=> 3-Oxohexanoyl-[acp]. Butyryl-[acp] + Malonyl-[acyl-carrier protein] <=> 3-Oxohexanoyl-[acp] + CO2 + Acyl-carrier protein (R04952, EC 2.3.1.179). Catalysed by 3-oxoacyl-[acyl-carrier-protein] synthase II: B649_01655.
Step 6: 3-Oxohexanoyl-[acp] <=> (3R)-3-Hydroxyhexanoyl-[acyl-carrier protein]. (3R)-3-Hydroxyhexanoyl-[acyl-carrier protein] + NADP+ <=> 3-Oxohexanoyl-[acp] + NADPH + H+ (R04953, EC 1.1.1.100). Catalysed by 3-oxoacyl-[acyl-carrier protein] reductase: B649_01645.
Step 7: (3R)-3-Hydroxyhexanoyl-[acyl-carrier protein] <=> trans-Hex-2-enoyl-[acp]. (3R)-3-Hydroxyhexanoyl-[acyl-carrier protein] <=> trans-Hex-2-enoyl-[acp] + H2O (R04954, EC 4.2.1.59). Catalysed by 3-hydroxyacyl-[acyl-carrier-protein] dehydratase: B649_03535.
Step 8: trans-Hex-2-enoyl-[acp] <=> Hexanoyl-[acp]. Hexanoyl-[acp] + NAD+ <=> trans-Hex-2-enoyl-[acp] + NADH + H+ (R04955, EC 1.3.1.9). Catalysed by enoyl-[acyl-carrier protein] reductase I: B649_01265. Alternatively: Hexanoyl-[acp] + NADP+ <=> trans-Hex-2-enoyl-[acp] + NADPH + H+ (R04956, EC 1.3.1.10). Catalysed by enoyl-[acyl-carrier protein] reductase I: B649_01265.
Step 9: Hexanoyl-[acp] + Malonyl-[acyl-carrier protein] <=> 3-Oxooctanoyl-[acp]. Hexanoyl-[acp] + Malonyl-[acyl-carrier protein] <=> 3-Oxooctanoyl-[acp] + CO2 + Acyl-carrier protein (R04957, EC 2.3.1.179). Catalysed by 3-oxoacyl-[acyl-carrier-protein] synthase II: B649_01655.
Step 10: 3-Oxooctanoyl-[acp] <=> (3R)-3-Hydroxyoctanoyl-[acyl-carrier protein]. (3R)-3-Hydroxyoctanoyl-[acyl-carrier protein] + NADP+ <=> 3-Oxooctanoyl-[acp] + NADPH + H+ (R04536, EC 1.1.1.100). Catalysed by 3-oxoacyl-[acyl-carrier protein] reductase: B649_01645.
Step 11: (3R)-3-Hydroxyoctanoyl-[acyl-carrier protein] <=> trans-Oct-2-enoyl-[acp]. (3R)-3-Hydroxyoctanoyl-[acyl-carrier protein] <=> trans-Oct-2-enoyl-[acp] + H2O (R04537, EC 4.2.1.59). Catalysed by 3-hydroxyacyl-[acyl-carrier-protein] dehydratase: B649_03535.
Step 12: trans-Oct-2-enoyl-[acp] <=> Octanoyl-[acp]. Octanoyl-[acp] + NAD+ <=> trans-Oct-2-enoyl-[acp] + NADH + H+ (R04958, EC 1.3.1.9). Catalysed by enoyl-[acyl-carrier protein] reductase I: B649_01265. Alternatively: Octanoyl-[acp] + NADP+ <=> trans-Oct-2-enoyl-[acp] + NADPH + H+ (R04959, EC 1.3.1.10). Catalysed by enoyl-[acyl-carrier protein] reductase I: B649_01265.
Step 13: Octanoyl-[acp] + Malonyl-[acyl-carrier protein] <=> 3-Oxodecanoyl-[acp]. Octanoyl-[acp] + Malonyl-[acyl-carrier protein] <=> 3-Oxodecanoyl-[acp] + CO2 + Acyl-carrier protein (R04960, EC 2.3.1.179). Catalysed by 3-oxoacyl-[acyl-carrier-protein] synthase II: B649_01655.
Step 14: 3-Oxodecanoyl-[acp] <=> (3R)-3-Hydroxydecanoyl-[acyl-carrier protein]. (3R)-3-Hydroxydecanoyl-[acyl-carrier protein] + NADP+ <=> 3-Oxodecanoyl-[acp] + NADPH (R04534, EC 1.1.1.100). Catalysed by 3-oxoacyl-[acyl-carrier protein] reductase: B649_01645.
Step 15: (3R)-3-Hydroxydecanoyl-[acyl-carrier protein] <=> trans-Dec-2-enoyl-[acp]. (3R)-3-Hydroxydecanoyl-[acyl-carrier protein] <=> trans-Dec-2-enoyl-[acp] + H2O (R04535, EC 4.2.1.59). Catalysed by 3-hydroxyacyl-[acyl-carrier-protein] dehydratase: B649_03535.
Step 16: trans-Dec-2-enoyl-[acp] <=> Decanoyl-[acp]. Decanoyl-[acp] + NAD+ <=> trans-Dec-2-enoyl-[acp] + NADH + H+ (R04961, EC 1.3.1.9). Catalysed by enoyl-[acyl-carrier protein] reductase I: B649_01265. Alternatively: Decanoyl-[acp] + NADP+ <=> trans-Dec-2-enoyl-[acp] + NADPH + H+ (R04962, EC 1.3.1.10). Catalysed by enoyl-[acyl-carrier protein] reductase I: B649_01265.
Step 17: Decanoyl-[acp] + Malonyl-[acyl-carrier protein] <=> 3-Oxododecanoyl-[acp]. Decanoyl-[acp] + Malonyl-[acyl-carrier protein] <=> 3-Oxododecanoyl-[acp] + CO2 + Acyl-carrier protein (R04963, EC 2.3.1.179). Catalysed by 3-oxoacyl-[acyl-carrier-protein] synthase II: B649_01655.
Step 18: 3-Oxododecanoyl-[acp] <=> (3R)-3-Hydroxydodecanoyl-[acyl-carrier protein]. (3R)-3-Hydroxydodecanoyl-[acyl-carrier protein] + NADP+ <=> 3-Oxododecanoyl-[acp] + NADPH + H+ (R04964, EC 1.1.1.100). Catalysed by 3-oxoacyl-[acyl-carrier protein] reductase: B649_01645.
Step 19: (3R)-3-Hydroxydodecanoyl-[acyl-carrier protein] <=> trans-Dodec-2-enoyl-[acp]. (3R)-3-Hydroxydodecanoyl-[acyl-carrier protein] <=> trans-Dodec-2-enoyl-[acp] + H2O (R04965, EC 4.2.1.59). Catalysed by 3-hydroxyacyl-[acyl-carrier-protein] dehydratase: B649_03535.
Step 20: trans-Dodec-2-enoyl-[acp] <=> Dodecanoyl-[acyl-carrier protein]. Dodecanoyl-[acyl-carrier protein] + NAD+ <=> trans-Dodec-2-enoyl-[acp] + NADH + H+ (R04724, EC 1.3.1.9). Catalysed by enoyl-[acyl-carrier protein] reductase I: B649_01265. Alternatively: Dodecanoyl-[acyl-carrier protein] + NADP+ <=> trans-Dodec-2-enoyl-[acp] + NADPH + H+ (R04725, EC 1.3.1.10). Catalysed by enoyl-[acyl-carrier protein] reductase I: B649_01265.
Step 21: Dodecanoyl-[acyl-carrier protein] + Malonyl-[acyl-carrier protein] <=> 3-Oxotetradecanoyl-[acp]. Dodecanoyl-[acyl-carrier protein] + Malonyl-[acyl-carrier protein] <=> 3-Oxotetradecanoyl-[acp] + CO2 + Acyl-carrier protein (R04726, EC 2.3.1.179). Catalysed by 3-oxoacyl-[acyl-carrier-protein] synthase II: B649_01655.
Step 22: 3-Oxotetradecanoyl-[acp] <=> (3R)-3-Hydroxytetradecanoyl-[acyl-carrier protein]. (3R)-3-Hydroxytetradecanoyl-[acyl-carrier protein] + NADP+ <=> 3-Oxotetradecanoyl-[acp] + NADPH + H+ (R04566, EC 1.1.1.100). Catalysed by 3-oxoacyl-[acyl-carrier protein] reductase: B649_01645.
Step 23: (3R)-3-Hydroxytetradecanoyl-[acyl-carrier protein] <=> trans-Tetradec-2-enoyl-[acp]. (3R)-3-Hydroxytetradecanoyl-[acyl-carrier protein] <=> trans-Tetradec-2-enoyl-[acp] + H2O (R04568, EC 4.2.1.59). Catalysed by 3-hydroxyacyl-[acyl-carrier-protein] dehydratase: B649_03535.
Step 24: trans-Tetradec-2-enoyl-[acp] <=> Tetradecanoyl-[acp]. Tetradecanoyl-[acp] + NAD+ <=> trans-Tetradec-2-enoyl-[acp] + NADH + H+ (R04966, EC 1.3.1.9). Catalysed by enoyl-[acyl-carrier protein] reductase I: B649_01265. Alternatively: Tetradecanoyl-[acp] + NADP+ <=> trans-Tetradec-2-enoyl-[acp] + NADPH + H+ (R04967, EC 1.3.1.10). Catalysed by enoyl-[acyl-carrier protein] reductase I: B649_01265.
Step 25: Tetradecanoyl-[acp] + Malonyl-[acyl-carrier protein] <=> 3-Oxohexadecanoyl-[acp]. Tetradecanoyl-[acp] + Malonyl-[acyl-carrier protein] <=> 3-Oxohexadecanoyl-[acp] + CO2 + Acyl-carrier protein (R04968, EC 2.3.1.179). Catalysed by 3-oxoacyl-[acyl-carrier-protein] synthase II: B649_01655.
Step 26: 3-Oxohexadecanoyl-[acp] <=> (3R)-3-Hydroxypalmitoyl-[acyl-carrier protein]. (3R)-3-Hydroxypalmitoyl-[acyl-carrier protein] + NADP+ <=> 3-Oxohexadecanoyl-[acp] + NADPH + H+ (R04543, EC 1.1.1.100). Catalysed by 3-oxoacyl-[acyl-carrier protein] reductase: B649_01645.
Step 27: (3R)-3-Hydroxypalmitoyl-[acyl-carrier protein] <=> trans-Hexadec-2-enoyl-[acp]. (3R)-3-Hydroxypalmitoyl-[acyl-carrier protein] <=> trans-Hexadec-2-enoyl-[acp] + H2O (R04544, EC 4.2.1.59). Catalysed by 3-hydroxyacyl-[acyl-carrier-protein] dehydratase: B649_03535.
Step 28: trans-Hexadec-2-enoyl-[acp] <=> Hexadecanoyl-[acp]. Hexadecanoyl-[acp] + NAD+ <=> trans-Hexadec-2-enoyl-[acp] + NADH + H+ (R04969, EC 1.3.1.9). Catalysed by enoyl-[acyl-carrier protein] reductase I: B649_01265. Alternatively: Hexadecanoyl-[acp] + NADP+ <=> trans-Hexadec-2-enoyl-[acp] + NADPH + H+ (R04970, EC 1.3.1.10). Catalysed by enoyl-[acyl-carrier protein] reductase I: B649_01265.

Reaction sequence 2 (genes listed for only part of it)
Step 1: Acetyl-CoA <=> Pyruvate. 2 Reduced ferredoxin + Acetyl-CoA + CO2 + 2 H+ <=> 2 Oxidized ferredoxin + Pyruvate + CoA (R01196, EC 1.2.7.1, 1.2.7.11). Catalysed by pyruvate ferredoxin oxidoreductase alpha subunit: B649_11045; pyruvate ferredoxin oxidoreductase beta subunit: B649_11040; pyruvate ferredoxin oxidoreductase delta subunit: B649_11050; pyruvate ferredoxin oxidoreductase gamma subunit: B649_11055; 2-oxoglutarate/2-oxoacid ferredoxin oxidoreductase subunit alpha: B649_04325, B649_06095; 2-oxoglutarate/2-oxoacid ferredoxin oxidoreductase subunit beta: B649_04330, B649_06090; pyruvate-ferredoxin/flavodoxin oxidoreductase: B649_05415. Alternatively: Pyruvate + CoA + Oxidized flavodoxin <=> Acetyl-CoA + CO2 + Reduced flavodoxin (R10866, EC 1.2.8.1). Catalysed by pyruvate-ferredoxin/flavodoxin oxidoreductase: B649_05415; pyruvate synthase (flavodoxin) subunit A: B649_11045; pyruvate synthase (flavodoxin) subunit B: B649_11040; pyruvate synthase (flavodoxin) subunit C: B649_11055; pyruvate synthase (flavodoxin) subunit D: B649_11050.
Step 2: Pyruvate <=> Phosphoenolpyruvate. ATP + Pyruvate + H2O <=> AMP + Phosphoenolpyruvate + Orthophosphate (R00199, EC 2.7.9.2). Catalysed by pyruvate, water dikinase: B649_04315.
Step 3: Phosphoenolpyruvate <=> Oxaloacetate. Reaction R00345. No gene is listed for this step.
  Alternative to steps 2-3: Pyruvate <=> Oxaloacetate. ATP + Pyruvate + HCO3- <=> ADP + Orthophosphate + Oxaloacetate (R00344, EC 6.4.1.1). Catalysed by pyruvate carboxylase subunit A: B649_02565; pyruvate carboxylase subunit B: B649_04090.
Step 4: Oxaloacetate <=> (S)-Malate. (S)-Malate + NAD+ <=> Oxaloacetate + NADH + H+ (R00342, EC 1.1.1.37). Catalysed by malate dehydrogenase: B649_06125.
Step 5: (S)-Malate <=> Fumarate. (S)-Malate <=> Fumarate + H2O (R01082, EC 4.2.1.2). Catalysed by fumarate hydratase, class II: B649_06120.
Step 6: Fumarate <=> Succinate. Quinone + Succinate <=> Hydroquinone + Fumarate (R02164, EC 1.3.5.1). Catalysed by succinate dehydrogenase flavoprotein subunit: B649_00180, B649_07285; succinate dehydrogenase iron-sulfur subunit: B649_07290; succinate dehydrogenase cytochrome b subunit: B649_07295.
Step 7: Succinate <=> Succinyl-CoA. ATP + Succinate + CoA <=> ADP + Orthophosphate + Succinyl-CoA (R00405, EC 6.2.1.5). Catalysed by succinyl-CoA synthetase alpha subunit: B649_06110; succinyl-CoA synthetase beta subunit: B649_06115.
Step 8: Succinyl-CoA <=> 2-Oxoglutarate. 2 Reduced ferredoxin + Succinyl-CoA + CO2 + 2 H+ <=> 2 Oxidized ferredoxin + 2-Oxoglutarate + CoA (R01197, EC 1.2.7.11, 1.2.7.3). Catalysed by 2-oxoglutarate/2-oxoacid ferredoxin oxidoreductase subunit alpha: B649_04325, B649_06095; 2-oxoglutarate/2-oxoacid ferredoxin oxidoreductase subunit beta: B649_04330, B649_06090; 2-oxoglutarate ferredoxin oxidoreductase subunit delta: B649_06100; 2-oxoglutarate ferredoxin oxidoreductase subunit gamma: B649_06085.
Step 9: 2-Oxoglutarate <=> Isocitrate. Isocitrate + NADP+ <=> 2-Oxoglutarate + CO2 + NADPH + H+ (R00267, EC 1.1.1.42). Catalysed by isocitrate dehydrogenase: B649_06130.
Step 10: Isocitrate <=> cis-Aconitate. Isocitrate <=> cis-Aconitate + H2O (R01900, EC 4.2.1.3). Catalysed by aconitate hydratase 2 / 2-methylisocitrate dehydratase: B649_05075.
Step 11: cis-Aconitate <=> Citrate. Citrate <=> cis-Aconitate + H2O (R01325, EC 4.2.1.3). Catalysed by aconitate hydratase 2 / 2-methylisocitrate dehydratase: B649_05075.
Step 12: Citrate <=> (3S)-Citryl-CoA. Reaction R01322. No gene is listed for this step.
Step 13: (3S)-Citryl-CoA <=> Oxaloacetate + Acetyl-CoA. Reaction R00354. No gene is listed for this step.
  Alternative to steps 12-13: Citrate <=> Acetyl-CoA. ATP + Citrate + CoA <=> ADP + Orthophosphate + Acetyl-CoA + Oxaloacetate (R00352, EC 2.3.3.8). Catalysed by ATP-citrate lyase alpha-subunit: B649_03335; ATP-citrate lyase beta-subunit: B649_03330.

Reaction sequence 3 (genes listed for only part of it)
Step 1: Acetyl-CoA + Oxaloacetate <=> Citrate. Citrate + CoA <=> Acetyl-CoA + H2O + Oxaloacetate (R00351, EC 2.3.3.1). Catalysed by citrate synthase: B649_05995.
Step 2: Citrate <=> Isocitrate. Reaction R01325 (B649_05075), as in step 11 of reaction sequence 2. Then: Reaction R01900 (B649_05075), as in step 10 of reaction sequence 2. Alternatively: Citrate <=> Isocitrate (R01324, EC 4.2.1.3). Catalysed by aconitate hydratase 2 / 2-methylisocitrate dehydratase: B649_05075.
Step 3: Isocitrate <=> 2-Oxoglutarate. Isocitrate + NADP+ <=> Oxalosuccinate + NADPH + H+ (R01899, EC 1.1.1.42). Catalysed by isocitrate dehydrogenase: B649_06130. Then: Oxalosuccinate <=> 2-Oxoglutarate + CO2 (R00268, EC 1.1.1.42). Catalysed by isocitrate dehydrogenase: B649_06130. Alternatively: Reaction R00267 (B649_06130), as in step 9 of reaction sequence 2.
Step 4: 2-Oxoglutarate + Enzyme N6-(lipoyl)lysine => [Dihydrolipoyllysine-residue succinyltransferase] S-succinyldihydrolipoyllysine. Reaction R00621 then R03316 or R01700. No gene is listed for this step.
Step 5: [Dihydrolipoyllysine-residue succinyltransferase] S-succinyldihydrolipoyllysine => Succinyl-CoA + Enzyme N6-(dihydrolipoyl)lysine. Reaction R02570. No gene is listed for this step.
Step 6: Enzyme N6-(dihydrolipoyl)lysine <=> Enzyme N6-(lipoyl)lysine. Reaction R07618. No gene is listed for this step.
  Alternative to steps 4-5: 2-Oxoglutarate <=> Succinyl-CoA. Reaction R01197 (B649_04325, B649_06095, B649_04330, B649_06090, B649_06100, B649_06085), as in step 8 of reaction sequence 2.
Step 7: Succinyl-CoA <=> Succinate. Reaction R00405 (B649_06110, B649_06115), as in step 7 of reaction sequence 2.
Step 8: Succinate <=> Fumarate. Reaction R02164 (B649_00180, B649_07285, B649_07290, B649_07295), as in step 6 of reaction sequence 2.
Step 9: Fumarate <=> (S)-Malate. Reaction R01082 (B649_06120), as in step 5 of reaction sequence 2.
Step 10: (S)-Malate <=> Oxaloacetate. Reaction R00342 (B649_06125), as in step 4 of reaction sequence 2.

Reaction sequence 4
Step 1: Pyruvate <=> (S)-2-Acetolactate. (S)-2-Acetolactate + CO2 <=> 2 Pyruvate (R00226, EC 2.2.1.6). Catalysed by acetolactate synthase I/II/III large subunit: B649_05305, B649_09975; acetolactate synthase I/III small subunit: B649_05310.
Step 2: (S)-2-Acetolactate <=> 3-Hydroxy-3-methyl-2-oxobutanoic acid (R05071, EC 1.1.1.86). Catalysed by ketol-acid reductoisomerase: B649_02925.
Step 3: 3-Hydroxy-3-methyl-2-oxobutanoic acid => (R)-2,3-Dihydroxy-3-methylbutanoate. (R)-2,3-Dihydroxy-3-methylbutanoate + NADP+ <=> 3-Hydroxy-3-methyl-2-oxobutanoic acid + NADPH + H+ (R04440, EC 1.1.1.86). Catalysed by ketol-acid reductoisomerase: B649_02925.
  Alternative to steps 2-3: (S)-2-Acetolactate => (R)-2,3-Dihydroxy-3-methylbutanoate. (R)-2,3-Dihydroxy-3-methylbutanoate + NADP+ <=> (S)-2-Acetolactate + NADPH + H+ (R04439, EC 1.1.1.86). Catalysed by ketol-acid reductoisomerase: B649_02925.
Step 4: (R)-2,3-Dihydroxy-3-methylbutanoate <=> 3-Methyl-2-oxobutanoic acid. (R)-2,3-Dihydroxy-3-methylbutanoate <=> 3-Methyl-2-oxobutanoic acid + H2O (R04441, EC 4.2.1.9). Catalysed by dihydroxy-acid dehydratase: B649_11265.
Step 5: 3-Methyl-2-oxobutanoic acid <=> L-Valine. L-Valine + 2-Oxoglutarate <=> 3-Methyl-2-oxobutanoic acid + L-Glutamate (R01214, EC 2.6.1.42). Catalysed by branched-chain amino acid aminotransferase: B649_00970.
Step 6: New starting compound: 2-Oxobutanoate <=> (S)-2-Aceto-2-hydroxybutanoate. Pyruvate + 2-Oxobutanoate <=> (S)-2-Aceto-2-hydroxybutanoate + CO2 (R08648, EC 2.2.1.6). Catalysed by acetolactate synthase I/II/III large subunit: B649_05305, B649_09975; acetolactate synthase I/III small subunit: B649_05310.
Step 7: (S)-2-Aceto-2-hydroxybutanoate <=> (R)-3-Hydroxy-3-methyl-2-oxopentanoate (R05069, EC 1.1.1.86). Catalysed by ketol-acid reductoisomerase: B649_02925.
Step 8: (R)-3-Hydroxy-3-methyl-2-oxopentanoate => (R)-2,3-Dihydroxy-3-methylpentanoate. (R)-2,3-Dihydroxy-3-methylpentanoate + NADP+ <=> (R)-3-Hydroxy-3-methyl-2-oxopentanoate + NADPH + H+ (R05068, EC 1.1.1.86). Catalysed by ketol-acid reductoisomerase: B649_02925.
Step 9: (R)-2,3-Dihydroxy-3-methylpentanoate <=> (S)-3-Methyl-2-oxopentanoic acid. (R)-2,3-Dihydroxy-3-methylpentanoate <=> (S)-3-Methyl-2-oxopentanoic acid + H2O (R05070, EC 4.2.1.9). Catalysed by dihydroxy-acid dehydratase: B649_11265.
Step 10: (S)-3-Methyl-2-oxopentanoic acid <=> L-Isoleucine. L-Isoleucine + 2-Oxoglutarate <=> (S)-3-Methyl-2-oxopentanoic acid + L-Glutamate (R02199, EC 2.6.1.42). Catalysed by branched-chain amino acid aminotransferase: B649_00970.

Reaction sequence 5
Step 1: 5-Phospho-alpha-D-ribose 1-diphosphate <=> 1-(5-Phospho-D-ribosyl)-ATP. 1-(5-Phospho-D-ribosyl)-ATP + Diphosphate <=> ATP + 5-Phospho-alpha-D-ribose 1-diphosphate (R01071, EC 2.4.2.17). Catalysed by ATP phosphoribosyltransferase: hisG (B649_05040).
Step 2: 1-(5-Phospho-D-ribosyl)-ATP <=> Phosphoribosyl-AMP. 1-(5-Phospho-D-ribosyl)-ATP + H2O <=> Phosphoribosyl-AMP + Diphosphate (R04035, EC 3.6.1.31). Catalysed by phosphoribosyl-AMP cyclohydrolase / phosphoribosyl-ATP pyrophosphohydrolase: B649_00960.
Step 3: Phosphoribosyl-AMP <=> 5-(5-Phospho-D-ribosylaminoformimino)-1-(5-phosphoribosyl)-imidazole-4-carboxamide. Phosphoribosyl-AMP + H2O <=> 5-(5-Phospho-D-ribosylaminoformimino)-1-(5-phosphoribosyl)-imidazole-4-carboxamide (R04037, EC 3.5.4.19). Catalysed by phosphoribosyl-AMP cyclohydrolase / phosphoribosyl-ATP pyrophosphohydrolase: B649_00960.
Step 4: 5-(5-Phospho-D-ribosylaminoformimino)-1-(5-phosphoribosyl)-imidazole-4-carboxamide <=> N-(5'-Phospho-D-1'-ribulosylformimino)-5-amino-1-(5''-phospho-D-ribosyl)-4-imidazolecarboxamide (R04640, EC 5.3.1.16). Catalysed by phosphoribosylformimino-5-aminoimidazole carboxamide ribotide isomerase: B649_09080.
Step 5: N-(5'-Phospho-D-1'-ribulosylformimino)-5-amino-1-(5''-phospho-D-ribosyl)-4-imidazolecarboxamide <=> D-erythro-1-(Imidazol-4-yl)glycerol 3-phosphate. N-(5'-Phospho-D-1'-ribulosylformimino)-5-amino-1-(5''-phospho-D-ribosyl)-4-imidazolecarboxamide + L-Glutamine <=> D-erythro-1-(Imidazol-4-yl)glycerol 3-phosphate + 1-(5'-Phosphoribosyl)-5-amino-4-imidazolecarboxamide + L-Glutamate (R04558, EC 4.3.2.10). Catalysed by imidazole glycerol-phosphate synthase subunit HisF: B649_00505, B649_08500; imidazole glycerol-phosphate synthase subunit HisH: B649_08505, hisH (B649_09085).
Step 6: D-erythro-1-(Imidazol-4-yl)glycerol 3-phosphate <=> 3-(Imidazol-4-yl)-2-oxopropyl phosphate. D-erythro-1-(Imidazol-4-yl)glycerol 3-phosphate <=> 3-(Imidazol-4-yl)-2-oxopropyl phosphate + H2O (R03457, EC 4.2.1.19). Catalysed by imidazoleglycerol-phosphate dehydratase: B649_05945.
Step 7: 3-(Imidazol-4-yl)-2-oxopropyl phosphate <=> L-Histidinol phosphate. L-Histidinol phosphate + 2-Oxoglutarate <=> 3-(Imidazol-4-yl)-2-oxopropyl phosphate + L-Glutamate (R03243, EC 2.6.1.9). Catalysed by histidinol-phosphate aminotransferase: B649_09160.
Step 8: L-Histidinol phosphate <=> L-Histidinol. L-Histidinol phosphate + H2O <=> L-Histidinol + Orthophosphate (R03013, EC 3.1.3.15). Catalysed by histidinol-phosphatase (PHP family): B649_10370.
Step 9: L-Histidinol <=> L-Histidinal. L-Histidinol + NAD+ <=> L-Histidinal + NADH + H+ (R03012, EC 1.1.1.23). Catalysed by histidinol dehydrogenase: B649_03165.
Step 10: L-Histidinal <=> L-Histidine. L-Histidinal + H2O + NAD+ <=> L-Histidine + NADH + H+ (R01163, EC 1.1.1.23). Catalysed by histidinol dehydrogenase: B649_03165.

Reaction sequence 6
Step 1: alpha-D-Glucose <=> alpha-D-Glucose 6-phosphate. ATP + alpha-D-Glucose <=> ADP + alpha-D-Glucose 6-phosphate (R01786, EC 2.7.1.2). Catalysed by glucokinase: B649_05360.
Step 2: alpha-D-Glucose 6-phosphate <=> D-Fructose 6-phosphate (R13199, EC 5.3.1.9). Catalysed by glucose-6-phosphate isomerase: B649_05055.
Step 3: D-Fructose 6-phosphate <=> D-Fructose 1,6-bisphosphate. ATP + D-Fructose 6-phosphate <=> ADP + D-Fructose 1,6-bisphosphate (R00756, EC 2.7.1.11). Catalysed by 6-phosphofructokinase 1: B649_08995.
Step 4: D-Fructose 1,6-bisphosphate <=> Glycerone phosphate + D-Glyceraldehyde 3-phosphate (R01068, EC 4.1.2.13). Catalysed by fructose-bisphosphate aldolase, class II: B649_03135.
Step 5: Glycerone phosphate <=> D-Glyceraldehyde 3-phosphate. D-Glyceraldehyde 3-phosphate <=> Glycerone phosphate (R01015, EC 5.3.1.1). Catalysed by triosephosphate isomerase (TIM): B649_01260.
Step 6: D-Glyceraldehyde 3-phosphate <=> 3-Phospho-D-glyceroyl phosphate. D-Glyceraldehyde 3-phosphate + Orthophosphate + NAD+ <=> 3-Phospho-D-glyceroyl phosphate + NADH + H+ (R01061, EC 1.2.1.12). Catalysed by glyceraldehyde 3-phosphate dehydrogenase (phosphorylating): B649_01250, B649_05050.
Step 7: 3-Phospho-D-glyceroyl phosphate <=> 3-Phospho-D-glycerate. ATP + 3-Phospho-D-glycerate <=> ADP + 3-Phospho-D-glyceroyl phosphate (R01512, EC 2.7.2.3). Catalysed by phosphoglycerate kinase: B649_01255.
Step 8: 3-Phospho-D-glycerate <=> 2-Phospho-D-glycerate. 2-Phospho-D-glycerate <=> 3-Phospho-D-glycerate (R01518, EC 5.4.2.12). Catalysed by 2,3-bisphosphoglycerate-independent phosphoglycerate mutase: B649_01640.
Step 9: 2-Phospho-D-glycerate <=> Phosphoenolpyruvate. 2-Phospho-D-glycerate <=> Phosphoenolpyruvate + H2O (R00658, EC 4.2.1.11). Catalysed by enolase 1/2/3: B649_00385.
Step 10: Phosphoenolpyruvate <=> Pyruvate. ATP + Pyruvate <=> ADP + Phosphoenolpyruvate (R00200, EC 2.7.1.40). Catalysed by pyruvate kinase: B649_03095, B649_05410.

Reaction sequence 7
Step 1: L-Aspartate <=> 4-Phospho-L-aspartate. ATP + L-Aspartate <=> ADP + 4-Phospho-L-aspartate (R00480, EC 2.7.2.4). Catalysed by aspartate kinase: B649_03015.
Step 2: 4-Phospho-L-aspartate <=> L-Aspartate 4-semialdehyde. L-Aspartate 4-semialdehyde + Orthophosphate + NADP+ <=> 4-Phospho-L-aspartate + NADPH + H+ (R02291, EC 1.2.1.11). Catalysed by aspartate-semialdehyde dehydrogenase: B649_09850.
Step 3: L-Aspartate 4-semialdehyde <=> (2S,4S)-4-Hydroxy-2,3,4,5-tetrahydrodipicolinate. L-Aspartate 4-semialdehyde + Pyruvate <=> (2S,4S)-4-Hydroxy-2,3,4,5-tetrahydrodipicolinate + H2O (R10147, EC 4.3.3.7). Catalysed by 4-hydroxy-tetrahydrodipicolinate synthase: B649_07485.
Step 4: (2S,4S)-4-Hydroxy-2,3,4,5-tetrahydrodipicolinate <=> 2,3,4,5-Tetrahydrodipicolinate. 2,3,4,5-Tetrahydrodipicolinate + NAD+ + H2O <=> (2S,4S)-4-Hydroxy-2,3,4,5-tetrahydrodipicolinate + NADH + H+ (R04198, EC 1.17.1.8). Catalysed by 4-hydroxy-tetrahydrodipicolinate reductase: B649_00935. Alternatively: 2,3,4,5-Tetrahydrodipicolinate + NADP+ + H2O <=> (2S,4S)-4-Hydroxy-2,3,4,5-tetrahydrodipicolinate + NADPH + H+ (R04199, EC 1.17.1.8). Catalysed by 4-hydroxy-tetrahydrodipicolinate reductase: B649_00935.
Step 5: 2,3,4,5-Tetrahydrodipicolinate <=> N-Succinyl-2-L-amino-6-oxoheptanedioate. Succinyl-CoA + 2,3,4,5-Tetrahydrodipicolinate + H2O <=> CoA + N-Succinyl-2-L-amino-6-oxoheptanedioate (R04365, EC 2.3.1.117). Catalysed by 2,3,4,5-tetrahydropyridine-2,6-dicarboxylate N-succinyltransferase: B649_05590.
Step 6: N-Succinyl-2-L-amino-6-oxoheptanedioate <=> N-Succinyl-LL-2,6-diaminoheptanedioate. N-Succinyl-LL-2,6-diaminoheptanedioate + 2-Oxoglutarate <=> N-Succinyl-2-L-amino-6-oxoheptanedioate + L-Glutamate (R04475, EC 2.6.1.17). Catalysed by acetylornithine/N-succinyldiaminopimelate aminotransferase: B649_04105.
Step 7: N-Succinyl-LL-2,6-diaminoheptanedioate <=> LL-2,6-Diaminoheptanedioate. N-Succinyl-LL-2,6-diaminoheptanedioate + H2O <=> Succinate + LL-2,6-Diaminoheptanedioate (R02734, EC 3.5.1.18). Catalysed by succinyl-diaminopimelate desuccinylase: B649_08645.
Step 8: LL-2,6-Diaminoheptanedioate <=> meso-2,6-Diaminoheptanedioate (R02735, EC 5.1.1.7). Catalysed by diaminopimelate epimerase: B649_00440.
Step 9: meso-2,6-Diaminoheptanedioate <=> L-Lysine. meso-2,6-Diaminoheptanedioate <=> L-Lysine + CO2 (R00451, EC 4.1.1.20). Catalysed by diaminopimelate decarboxylase: B649_09175.

Reaction sequence 8
Step 1: L-Glutamate <=> L-Glutamyl-tRNA(Glu). tRNA(Glu) + L-Glutamate + ATP <=> L-Glutamyl-tRNA(Glu) + Diphosphate + AMP (R05578, EC 6.1.1.17). Catalysed by glutamyl-tRNA synthetase: B649_05815, B649_11210.
Step 2: L-Glutamyl-tRNA(Glu) <=> (S)-4-Amino-5-oxopentanoate. L-Glutamyl-tRNA(Glu) + NADPH + H+ <=> (S)-4-Amino-5-oxopentanoate + tRNA(Glu) + NADP+ (R04109, EC 1.2.1.70). Catalysed by glutamyl-tRNA reductase: B649_07740.
Step 3: (S)-4-Amino-5-oxopentanoate <=> 5-Aminolevulinate. 5-Aminolevulinate <=> (S)-4-Amino-5-oxopentanoate (R02272, EC 5.4.3.8). Catalysed by glutamate-1-semialdehyde 2,1-aminomutase: B649_05690.
Step 4: 5-Aminolevulinate <=> Porphobilinogen. 2 5-Aminolevulinate <=> Porphobilinogen + 2 H2O (R00036, EC 4.2.1.24). Catalysed by porphobilinogen synthase: B649_10240.
Step 5: Porphobilinogen <=> Hydroxymethylbilane. 4 Porphobilinogen + H2O <=> Hydroxymethylbilane + 4 Ammonia (R00084, EC 2.5.1.61). Catalysed by hydroxymethylbilane synthase: B649_07720.
Step 6: Hydroxymethylbilane <=> Uroporphyrinogen III. Hydroxymethylbilane <=> Uroporphyrinogen III + H2O (R03165, EC 4.2.1.75). Catalysed by uroporphyrinogen-III synthase: B649_01500.
Step 7: Uroporphyrinogen III <=> Coproporphyrinogen III. Uroporphyrinogen III <=> Coproporphyrinogen III + 4 CO2 (R03197, EC 4.1.1.37). Catalysed by uroporphyrinogen decarboxylase: hemE (B649_09860).
Step 8: Coproporphyrinogen III <=> Protoporphyrinogen IX. Coproporphyrinogen III + 2 S-Adenosyl-L-methionine <=> Protoporphyrinogen IX + 2 CO2 + 2 L-Methionine + 2 5'-Deoxyadenosine (R06895, EC 1.3.98.3). Catalysed by oxygen-independent coproporphyrinogen III oxidase: B649_09425.
Step 9: Protoporphyrinogen IX <=> Protoporphyrin. Protoporphyrinogen IX + 3 Acceptor <=> Protoporphyrin + 3 Reduced acceptor (R12605, EC 1.3.99.-). Catalysed by protoporphyrinogen IX oxidase: B649_10155.
Step 10: Protoporphyrin <=> Heme. Protoporphyrin + Fe2+ <=> Heme + 2 H+ (R00310, EC 4.98.1.1). Catalysed by protoporphyrin/coproporphyrin ferrochelatase: B649_05780.

Reaction sequence 9
Step 1: ADP <=> dADP. dADP + Thioredoxin disulfide + H2O <=> Thioredoxin + ADP (R02017, EC 1.17.4.1). Catalysed by ribonucleoside-diphosphate reductase alpha chain: B649_11780; ribonucleoside-diphosphate reductase beta chain: B649_11750.
Step 2: dADP <=> dATP. ATP + dADP <=> ADP + dATP (R01137, EC 2.7.4.6). Catalysed by nucleoside-diphosphate kinase: B649_10190.
Step 3: New starting compound: GDP <=> dGDP. dGDP + Thioredoxin disulfide + H2O <=> GDP + Thioredoxin (R02019, EC 1.17.4.1). Catalysed by ribonucleoside-diphosphate reductase alpha chain: B649_11780; ribonucleoside-diphosphate reductase beta chain: B649_11750.
Step 4: dGDP <=> dGTP. ATP + dGDP <=> ADP + dGTP (R01857, EC 2.7.4.6). Catalysed by nucleoside-diphosphate kinase: B649_10190.
Step 5: New starting compound: CDP <=> dCDP. dCDP + Thioredoxin disulfide + H2O <=> Thioredoxin + CDP (R02024, EC 1.17.4.1). Catalysed by ribonucleoside-diphosphate reductase alpha chain: B649_11780; ribonucleoside-diphosphate reductase beta chain: B649_11750.
Step 6: dCDP <=> dCTP. ATP + dCDP <=> ADP + dCTP (R02326, EC 2.7.4.6). Catalysed by nucleoside-diphosphate kinase: B649_10190.
Step 7: New starting compound: UDP <=> dUDP. dUDP + Thioredoxin disulfide + H2O <=> Thioredoxin + UDP (R02018, EC 1.17.4.1). Catalysed by ribonucleoside-diphosphate reductase alpha chain: B649_11780; ribonucleoside-diphosphate reductase beta chain: B649_11750.
Step 8: dUDP <=> dUTP. ATP + dUDP <=> ADP + dUTP (R02331, EC 2.7.4.6). Catalysed by nucleoside-diphosphate kinase: B649_10190.

Reaction sequence 10
Step 1: Oxaloacetate <=> Phosphoenolpyruvate. ATP + Oxaloacetate <=> ADP + Phosphoenolpyruvate + CO2 (R00341, EC 4.1.1.49). Catalysed by phosphoenolpyruvate carboxykinase (ATP): B649_10350.
Step 2: Phosphoenolpyruvate <=> 2-Phospho-D-glycerate. Reaction R00658 (B649_00385), as in step 9 of reaction sequence 6.
Step 3: 2-Phospho-D-glycerate <=> 3-Phospho-D-glycerate. Reaction R01518 (B649_01640), as in step 8 of reaction sequence 6.
Step 4: 3-Phospho-D-glycerate <=> 3-Phospho-D-glyceroyl phosphate. Reaction R01512 (B649_01255), as in step 7 of reaction sequence 6.
Step 5: 3-Phospho-D-glyceroyl phosphate <=> D-Glyceraldehyde 3-phosphate. Reaction R01061 (B649_01250, B649_05050), as in step 6 of reaction sequence 6.
Step 6: D-Glyceraldehyde 3-phosphate <=> Glycerone phosphate. Reaction R01015 (B649_01260), as in step 5 of reaction sequence 6.
Step 7: Glycerone phosphate + D-Glyceraldehyde 3-phosphate <=> D-Fructose 1,6-bisphosphate. Reaction R01068 (B649_03135), as in step 4 of reaction sequence 6.
Step 8: D-Fructose 1,6-bisphosphate <=> D-Fructose 6-phosphate. D-Fructose 1,6-bisphosphate + H2O <=> D-Fructose 6-phosphate + Orthophosphate (R00762, EC 3.1.3.11). Catalysed by fructose-1,6-bisphosphatase I: B649_05855.

Reaction sequence 11
Step 1: GTP <=> Formamidopyrimidine nucleoside triphosphate. GTP + H2O <=> Formamidopyrimidine nucleoside triphosphate (R00428, EC 3.5.4.16). Catalysed by GTP cyclohydrolase IA: B649_11700; GTP cyclohydrolase I: B649_02460.
Step 2: Formamidopyrimidine nucleoside triphosphate <=> 2,5-Diaminopyrimidine nucleoside triphosphate. Formamidopyrimidine nucleoside triphosphate + H2O <=> 2,5-Diaminopyrimidine nucleoside triphosphate + Formate (R05046, EC 3.5.4.16). Catalysed by GTP cyclohydrolase IA: B649_11700; GTP cyclohydrolase I: B649_02460.
Step 3: 2,5-Diaminopyrimidine nucleoside triphosphate <=> 2,5-Diamino-6-(5'-triphosphoryl-3',4'-trihydroxy-2'-oxopentyl)-amino-4-oxopyrimidine (R05048, EC 3.5.4.16). Catalysed by GTP cyclohydrolase IA: B649_11700; GTP cyclohydrolase I: B649_02460.

Name of this pathway: Metabolic pathways - Candidatus Sulfuricurvum sp. RIFRC-1
KEGG pathway sulr01100
Class: Pathway map
